Boundary Conditions - Lipids in Mus musculus
Subsystem of mitoMAP (BondonMickael/M_xanthus-E_coli-Predation), a genome-scale metabolic model of Mus musculus. It holds 3 reactions.

1. PCHOLHSTDe Phosphatidylcholine
   Phosphatidylcholine [cytosol] <=> Phosphatidylcholine [external]

2. PSt3 Phosphatidylserine
   Phosphatidylserine [external] <=> Phosphatidylserine [cytosol]

3. PEt Phosphatidylethanolamine
   Phosphatidylethanolamine [external] <=> Phosphatidylethanolamine [cytosol]